Peptidoglycan biosynthesis in Butyrivibrio fibrisolvens 16/4
Subsystem of Path2Models BMID000000142299, a genome-scale metabolic model of Butyrivibrio fibrisolvens 16/4. It holds 14 reactions and 10 genes.
The model assigns no subsystems; reactions are grouped by the KEGG pathway of their KEGG reaction, so a group may be only a fragment of its pathway. Arrows are two-way because the pipeline did not curate directions.

1. UDP-N-acetylmuramoyl-L-alanyl-D-glutamyl-meso-2,6-diaminoheptanedioate:D-alanyl-D-alanine ligase(ADP-forming) (MNXR5251_i), EC 6.3.2.10, 6.3.2.15
   H(+) + UDP-N-acetylmuramoyl-L-alanyl-D-glutamyl-6-carboxy-L-lysyl-D-alanyl-D-alanine + ADP + phosphate ⇌ UDP-N-acetylmuramoyl-L-alanyl-D-gamma-glutamyl-meso-2,6-diaminoheptanedioate(4-) + ATP + D-alanyl-D-alanine  (intracellular)
   Genes: CIY_03990

2. D-alanine:D-alanine ligase (ADP-forming) (MNXR614_i), EC 6.3.2.4
   H(+) + D-alanyl-D-alanine + ADP + phosphate ⇌ 2 D-alanine zwitterion + ATP  (intracellular)
   Genes: CIY_04000

3. UDP-N-acetylmuramoyl-L-alanyl-D-glutamyl-L-lysine:alanyl-D-alanine ligase (ADP-forming) (MNXR56012_i), EC 6.3.2.10
   H(+) + ADP + UDP-N-acetyl-alpha-D-muramoyl-L-alanyl-gamma-D-glutamyl-L-lysyl-D-alanyl-D-alanine + phosphate ⇌ ATP + D-alanyl-D-alanine + UDP-N-acetylmuramoyl-L-alanyl-D-gamma-glutamyl-L-lysine(3-)  (intracellular)
   Genes: CIY_03990

4. UDP-N-acetylmuramoyl-L-alanyl-D-glutamate:(L)-meso-2,6-diaminoheptanedioate gamma-ligase (ADP-forming) (MNXR5186_i), EC 6.3.2.13
   H(+) + UDP-N-acetylmuramoyl-L-alanyl-D-gamma-glutamyl-meso-2,6-diaminoheptanedioate(4-) + ADP + phosphate ⇌ ATP + meso-2,6-diaminopimelic acid dizwitterion + UDP-N-acetylmuramoyl-L-alanyl-D-glutamate(4-)  (intracellular)
   Genes: CIY_28880

5. UDP-N-acetylmuramoyl-L-alanine:D-glutamate ligase(ADP-forming) (MNXR5205_i), EC 6.3.2.9
   H(+) + ADP + phosphate + UDP-N-acetylmuramoyl-L-alanyl-D-glutamate(4-) ⇌ UDP-N-acetylmuramoyl-L-alaninate(3-) + ATP + D-glutamate  (intracellular)
   Genes: CIY_04060

6. UDP-N-acetylmuramate:L-alanine ligase (ADP-forming) (MNXR55986_i), EC 6.3.2.8
   H(+) + UDP-N-acetylmuramoyl-L-alaninate(3-) + ADP + phosphate ⇌ ATP + L-alanine zwitterion + UDP-N-acetyl-alpha-D-muramate  (intracellular)
   Genes: CIY_06640

7. UDP-N-acetylmuramate:NADP+ oxidoreductase (MNXR56251_i), EC 1.1.1.158
   H(+) + NADH(2-) + UDP-N-acetyl-3-O-(1-carboxylatovinyl)-alpha-D-glucosamine ⇌ UDP-N-acetyl-alpha-D-muramate + NAD(+)  (intracellular)
   Genes: CIY_02690

8. UDP-N-acetylmuramate:NADP+ oxidoreductase (MNXR55988_i), EC 1.1.1.158
   H(+) + UDP-N-acetyl-3-O-(1-carboxylatovinyl)-alpha-D-glucosamine + NADPH ⇌ NADP(+) + UDP-N-acetyl-alpha-D-muramate  (intracellular)
   Genes: CIY_02690

9. undecaprenyl-diphosphate phosphohydrolase (MNXR56541_i), EC 3.6.1.27
   H2O + Undecaprenyl diphosphate ⇌ H(+) + ditrans,octacis-undecaprenyl phosphate + phosphate  (intracellular)
   Genes: CIY_24990

10. UDPMurAc(oyl-L-Ala-D-gamma-Glu-L-Lys-D-Ala-D-Ala):undecaprenyl-phosphate phospho-N-acetylmuramoyl-pentapeptide-transferase (MNXR59903_i), EC 2.7.8.13
   undecaprenyldiphosphonato-N-acetylmuramoyl-L-alanyl-D-gamma-glutamyl-L-lysyl-D-alanyl-D-alanine + UMP(2-) ⇌ UDP-N-acetyl-alpha-D-muramoyl-L-alanyl-gamma-D-glutamyl-L-lysyl-D-alanyl-D-alanine + ditrans,octacis-undecaprenyl phosphate  (intracellular)
   Genes: CIY_14960

11. UDP-N-acetylmuramoyl-L-alanyl-gamma-D-glutamyl-meso-2,6-diaminopimeloyl-D-alanyl-D-alanine:undecaprenyl-phosphate phospho-N-acetylmuramoyl-pentapeptide-transferase (MNXR36199_i), EC 2.7.8.13
   UDP-N-acetylmuramoyl-L-alanyl-D-glutamyl-6-carboxy-L-lysyl-D-alanyl-D-alanine + ditrans,octacis-undecaprenyl phosphate ⇌ N-acetylmuramoyl-L-alanyl-D-glutamyl-meso-2,6-diaminopimelyl-D-alanyl-D-alanine-diphosphoundecaprenol + UMP(2-)  (intracellular)
   Genes: CIY_14960

12. UDP-N-acetyl-D-glucosamine:undecaprenyl-diphospho-N-acetylmuramoyl-L-alanyl-gamma-D-glutamyl-meso-2,6-diaminopimeloyl-D-alanyl-D-alanine 4-beta-N-acetylglucosaminlytransferase (MNXR55985_i), EC 2.4.1.227
   H(+) + N-acetylmuramoyl-L-alanyl-D-glutamyl-meso-2,6-diaminopimelyl-D-alanyl-D-alanine-diphosphoundecaprenyl-N-acetylglucosamine + UDP ⇌ N-acetylmuramoyl-L-alanyl-D-glutamyl-meso-2,6-diaminopimelyl-D-alanyl-D-alanine-diphosphoundecaprenol + UDP-N-acetyl-alpha-D-glucosamine(2-)  (intracellular)
   Genes: CIY_28830

13. Phosphoenolpyruvate:UDP-N-acetyl-D-glucosamine 1-carboxyvinyl-transferase (MNXR55980_i), EC 2.5.1.7
   UDP-N-acetyl-alpha-D-glucosamine(2-) + phosphoenolpyruvate ⇌ UDP-N-acetyl-3-O-(1-carboxylatovinyl)-alpha-D-glucosamine + phosphate  (intracellular)
   Genes: CIY_06420

14. UDP-N-acetyl-D-glucosamine:N-acetyl-alpha-D-muramyl(oyl-L-Ala-gamma-D-Glu-L-Lys-D-Ala-D-Ala)-diphosphoundecaprenol 4-beta-N-acetylglucosaminlytransferase (MNXR55984_i), EC 2.4.1.227
   H(+) + undecaprenyldiphosphonato-N-acetyl-(N-acetylglucosaminyl)muramoyl-L-alanyl-gamma-D-glutamyl-L-lysyl-D-alanyl-D-alanine + UDP ⇌ undecaprenyldiphosphonato-N-acetylmuramoyl-L-alanyl-D-gamma-glutamyl-L-lysyl-D-alanyl-D-alanine + UDP-N-acetyl-alpha-D-glucosamine(2-)  (intracellular)
   Genes: CIY_28830

Genes: CIY_03990, CIY_28880, CIY_06640, CIY_04060, CIY_04000, CIY_06420, CIY_02690, CIY_24990, CIY_28830, CIY_14960